L_rhamnosus_GG (BioSystemsUM/lab_models): Purine and Pyrimidine Biosynthesis
Organism: an organism or community that the file does not name
21 reactions and 28 genes.
The model file names no subsystems; reactions are grouped by the subsystem or pathway that their identifiers have in BiGG, VMH, KEGG or MetaCyc, so a group may be only a fragment of its pathway.

- L-Aspartate + Carbamoyl phosphate => N-Carbamoyl-L-aspartate + H+ + Phosphate in the cytoplasm. Aspartate carbamoyltransferase (EC 2.1.3.2), encoded by LG00804 [LGG_00804].
- (S)-Dihydroorotate + H2O <=> N-Carbamoyl-L-aspartate + H+ in the cytoplasm. Dihydroorotase (EC 3.5.2.3), encoded by LG02016 [LGG_02016].
- H+ + Orotidine 5-phosphate => CO2 + UMP in the cytoplasm. Orotidine-5'-phosphate decarboxylase (EC 4.1.1.23), encoded by LG01098 [LGG_01098].
- ATP + L-Glutamine + H2O + UTP => ADP + CTP + L-Glutamate + 2 H+ + Phosphate in the cytoplasm. CTP synthase (glutamine) (EC 6.3.4.2), encoded by LG02546 [LGG_02546].
- 5-amino-1-(5-phospho-D-ribosyl)imidazole + ATP + Bicarbonate => 5-phosphoribosyl-5-carboxyaminoimidazole + ADP + H+ + Phosphate in the cytoplasm. Phosphoribosylaminoimidazole carboxylase (EC 6.3.4.18), encoded by LG01078 [LGG_01078] or LG00022 [LGG_00022] or LG01813 [LGG_01813].
- 5-phosphoribosyl-5-carboxyaminoimidazole => 5-amino-1-(5-phospho-D-ribosyl)imidazole-4-carboxylate in the cytoplasm. Phosphoribosylaminoimidazole carboxylase (mutase rxn) (EC 5.4.99.18), encoded by LG01814 [LGG_01814] or LG02700 [LGG_02700].
- 5-amino-1-(5-phospho-D-ribosyl)imidazole-4-carboxylate + L-Aspartate + ATP => (S)-2-5-Amino-1-(5-phospho-D-ribosyl)imidazole-4-carboxamidosuccinate + ADP + H+ + Phosphate in the cytoplasm. Phosphoribosylaminoimidazolesuccinocarboxamide synthase (EC 6.3.2.6), encoded by LG01812 [LGG_01812].
- (S)-2-5-Amino-1-(5-phospho-D-ribosyl)imidazole-4-carboxamidosuccinate <=> 5-Amino-1-(5-Phospho-D-ribosyl)imidazole-4-carboxamide + Fumarate in the cytoplasm. Adenylosuccinate lyase (EC 4.3.2.2), encoded by LG02226 [LGG_02226].
- 10-Formyltetrahydrofolate + 5-Amino-1-(5-Phospho-D-ribosyl)imidazole-4-carboxamide <=> 5-Formamido-1-(5-phospho-D-ribosyl)imidazole-4-carboxamide + 5,6,7,8-Tetrahydrofolate in the cytoplasm. Phosphoribosylaminoimidazolecarboxamide formyltransferase (EC 2.1.2.3), encoded by LG00766 [LGG_00766] or LG01805 [LGG_01805] or LG01646 [LGG_01646] or LG00687 [LGG_00687].
- H2O + IMP <=> 5-Formamido-1-(5-phospho-D-ribosyl)imidazole-4-carboxamide in the cytoplasm. IMP cyclohydrolase (EC 2.1.2.3, 3.5.4.10), encoded by LG00687 [LGG_00687] or LG01805 [LGG_01805] or LG01646 [LGG_01646] or LG00766 [LGG_00766] or LG00687 [LGG_00687] or LG00766 [LGG_00766] or LG01805 [LGG_01805] or LG01646 [LGG_01646].
- (S)-Dihydroorotate + Fumarate => Orotate + Succinate in the cytoplasm. Fumarate dependent DHORD (EC 1.3.98.1), encoded by LG02776 [LGG_02776].
- Orotidine 5-phosphate + Diphosphate <=> Orotate + 5-Phospho-alpha-D-ribose 1-diphosphate in the cytoplasm. Orotate phosphoribosyltransferase (EC 2.4.2.10), encoded by LG01453 [LGG_01453].
- L-Glutamine + H2O + 5-Phospho-alpha-D-ribose 1-diphosphate => L-Glutamate + Diphosphate + 5-Phospho-beta-D-ribosylamine in the cytoplasm. Glutamine phosphoribosyldiphosphate amidotransferase (EC 2.4.2.14), encoded by LG01808 [LGG_01808].
- ATP + Glycine + 5-Phospho-beta-D-ribosylamine => ADP + N1-(5-Phospho-D-ribosyl)glycinamide + H+ + Phosphate in the cytoplasm. Phosphoribosylglycinamide synthase (EC 6.3.4.13), encoded by LG01048 [LGG_01048].
- 10-Formyltetrahydrofolate + N1-(5-Phospho-D-ribosyl)glycinamide => N2-Formyl-N1-(5-phospho-D-ribosyl)glycinamide + H+ + 5,6,7,8-Tetrahydrofolate in the cytoplasm. Phosphoribosylglycinamide formyltransferase (EC 2.1.2.2), encoded by LG01806 [LGG_01806] or LG01805 [LGG_01805] or LG01807 [LGG_01807].
- Ammonium + ATP + Xanthosine 5-phosphate => AMP + GMP + 2 H+ + Diphosphate in the cytoplasm. GMP synthase (EC 6.3.5.2), encoded by LG02642 [LGG_02642] or LG02814 [LGG_02814] or LG01101 [LGG_01101] or LG00522 [LGG_00522].
- GMP + 2 H+ + Nicotinamide adenine dinucleotide phosphate - reduced => Ammonium + IMP + Nicotinamide adenine dinucleotide phosphate in the cytoplasm. GMP reductase (EC 1.7.1.7), encoded by LG00874 [LGG_00874].
- H2O + IMP + Nicotinamide adenine dinucleotide => H+ + Nicotinamide adenine dinucleotide - reduced + Xanthosine 5-phosphate in the cytoplasm. IMP dehydrogenase (EC 1.1.1.205), encoded by LG00249 [LGG_00249].
- ATP + L-Glutamine + H2O + Xanthosine 5-phosphate => AMP + L-Glutamate + GMP + 2 H+ + Diphosphate in the cytoplasm. GMP synthase (EC 6.3.5.2), encoded by LG01101 [LGG_01101] or LG00522 [LGG_00522] or LG02814 [LGG_02814] or LG02642 [LGG_02642].
- L-Aspartate + GTP + IMP => N6-(1,2-Dicarboxyethyl)-AMP + GDP + 2 H+ + Phosphate in the cytoplasm. Adenylosuccinate synthase (EC 6.3.4.4), encoded by LG00133 [LGG_00133].
- N6-(1,2-Dicarboxyethyl)-AMP => AMP + Fumarate in the cytoplasm. Adenylsuccinate lyase (EC 4.3.2.2), encoded by LG02226 [LGG_02226].

Genes: LG00687, LG01805, LG01646, LG00766, LG00804, LG01806, LG01807, LG02016, LG02642, LG02814, LG01101, LG00522, LG01814, LG02700, LG00249, LG02776, LG01098, LG02546, LG01048, LG00133, LG00874, LG01812, LG01078, LG00022, LG01813, LG02226, LG01808, LG01453